A KEGG organism pathway
Organism: Vibrio sp. B1Z05 (Prokaryotes > Bacteria > other Gammaproteobacteria > Vibrio)
Genes are placed on KEGG's reference pathway by orthology. The organism may not use every step.
Only part of this genome's gene assignments is listed here.

Reaction sequence 1 (genes listed for only part of it):
(1) Nitrate => Nitrite. Nitrite + Acceptor + H2O <=> Nitrate + Reduced acceptor (R00798, EC 1.7.99.-). Catalysed by nitrate reductase (cytochrome): napA (QV280_16205). Alternatively: 2 Ferrocytochrome + Nitrate <=> 2 Ferricytochrome + Nitrite + H2O (R03071, EC 1.9.6.1). Catalysed by nitrate reductase (cytochrome): napA.
(2) Nitrite => Ammonia. Reaction R00787 or R05712.

Further reactions:
  Ammonia => L-Glutamine. ATP + L-Glutamate + Ammonia <=> ADP + Orthophosphate + L-Glutamine (R00253, EC 6.3.1.2). Catalysed by glutamine synthetase: glnA (QV280_00510).
  L-Glutamate <=> Ammonia. L-Glutamate + NADP+ + H2O <=> 2-Oxoglutarate + Ammonia + NADPH + H+ (R00248, EC 1.4.1.13). Catalysed by glutamate synthase (NADPH) large chain: gltB (QV280_02055); glutamate synthase (NADPH) small chain: QV280_02050.
  L-Glutamine => L-Glutamate. 2 L-Glutamate + NADP+ <=> L-Glutamine + 2-Oxoglutarate + NADPH + H+ (R00114, EC 1.4.1.13). Catalysed by glutamate synthase (NADPH) large chain: gltB; glutamate synthase (NADPH) small chain: QV280_02050.

The pathway described above: Nitrogen metabolism - Vibrio sp. B1Z05
KEGG pathway viq00910
Class: Metabolism > Energy metabolism

Modules complete in this genome:
  Dissimilatory nitrate reduction, nitrate => ammonia (M00530)
